pentose phosphate pathway (oxidative branch) I in an organism or community that the file does not name
Subsystem of GCA_001314995.1 (dienerlab/2026_strain_course), a genome-scale metabolic model of an organism or community that the file does not name. It holds 5 reactions and 2 genes.

reaction | equation | compartment | EC | gene rule | PMID
rxn00604_c0: D-glucose-6-phosphate:NADP+ 1-oxidoreductase | NADP + D-glucose-6-phosphate ⇌ H+ + NADPH + 6-phospho-D-glucono-1-5-lactone | cytosol | 1.1.1.49 | CP012938_1_354 | -
rxn01975_c0: beta-D-Glucose-6-phosphate:NADP+ 1-oxoreductase | NADP + beta-D-Glucose 6-phosphate ⇌ H+ + NADPH + 6-phospho-D-glucono-1-5-lactone | cytosol | 1.1.1.49 | CP012938_1_354 | -
rxn15072_c0: D-glucose-6-phosphate:NADP+ 1-oxidoreductase | NADP + 6-O-phosphonato-alpha-D-glucopyranose ⇌ H+ + NADPH + 6-phospho-D-glucono-1-5-lactone | cytosol | 1.1.1.49 | CP012938_1_354 | -
rxn01115_c0: 6-Phospho-D-gluconate:NADP+ 2-oxidoreductase (decarboxylating) | NADP + 6-Phospho-D-gluconate → CO2 + NADPH + D-Ribulose5-phosphate | cytosol | 1.1.1.44 | CP012938_1_353 | -
rxn11040_c0: rxn11040 | NAD + 6-Phospho-D-gluconate → CO2 + NADH + D-Ribulose5-phosphate | cytosol | 1.1.1.44 | CP012938_1_353 | -

Genes: CP012938_1_354, CP012938_1_353